One carbon pool by folate in Chlamydomonas reinhardtii
Subsystem of creinhardtii (AuReMe/aureme_docker), a genome-scale metabolic model of Chlamydomonas reinhardtii. It holds 17 reactions and 13 genes.

- dUMP + 5,10-Methylenetetrahydrofolate <=> 7,8-Dihydrofolate + dTMP in the cytosol. 5,10-Methylenetetrahydrofolate:dUMP C-methyltransferase, encoded by Cre17.g715900.t1.2.
- 7,8-Dihydrofolate + NADH + H+ => 5,6,7,8-Tetrahydrofolate + NAD+ in the cytosol. Dihydrofolate reductase (NAD+) (EC 1.5.1.3), encoded by Cre17.g715900.t1.2.
- 7,8-Dihydrofolate + NADPH + H+ => 5,6,7,8-Tetrahydrofolate + NADP+ in the cytosol. Dihydrofolate reductase (NADP+), encoded by Cre17.g715900.t1.2.
- 5,10-Methylenetetrahydrofolate + NADP+ + H+ <=> 5,10-Methenyltetrahydrofolate + NADPH in the cytosol. 5,10-methylenetetrahydrofolate:NADP+ oxidoreductase, encoded by Cre17.g698450.t1.2.
- 5,10-Methenyltetrahydrofolate + Ammonium => 5-Formiminotetrahydrofolate + 3 H+ in the cytosol. 5-Formiminotetrahydrofolate ammonia-lyase (cyclizing) (EC 4.3.1.4), encoded by Cre06.g267000.t1.1.
- Folate + NADPH + H+ => 7,8-Dihydrofolate + NADP+ in the cytosol. Folate reductase (EC 1.5.1.3), encoded by Cre17.g715900.t1.2.
- ATP + 5-Formyltetrahydrofolate + H+ => ADP + Phosphate + 5,10-Methenyltetrahydrofolate in the mitochondria. 5-Formyltetrahydrofolate cyclo-ligase (ADP-forming) (EC 6.3.3.2), encoded by Cre09.g403293.t1.1.
- 10-Formyltetrahydrofolate + NADP+ + H2O => 5,6,7,8-Tetrahydrofolate + CO2 + NADPH + H+ in the cytosol. 10-formyltetrahydrofolate:NADP+ oxidoreductase, encoded by Cre12.g500150.t1.1.
- 5-Formyltetrahydrofolate + 2 H+ => 5,10-Methenyltetrahydrofolate + H2O in the mitochondria. 5,10-Methenyltetrahydrofolate aminomethyltransferase (EC 2.1.2.10), encoded by Cre10.g459000.t1.1 and (Cre12.g552850.t1.1 or Cre03.g193750.t1.1).
- 10-Formyltetrahydrofolate + N1-(5-Phospho-D-ribosyl)glycinamide <=> 5,6,7,8-Tetrahydrofolate + N2-Formyl-N1-(5-phospho-D-ribosyl)glycinamide + H+ in the chloroplast. 10-Formyltetrahydrofolate:5'-phosphoribosylglycinamide formyltransferase, chloroplast (EC 2.1.2.2), encoded by Cre12.g550700.t1.2 or Cre18.g749497.t1.1.
- N2-Formyl-N1-(5-phospho-D-ribosyl)glycinamide + 5,6,7,8-Tetrahydrofolate + 3 H+ => N1-(5-Phospho-D-ribosyl)glycinamide + 5,10-Methenyltetrahydrofolate + H2O in the chloroplast. N2-Formyl-N1-(5-phospho-D-ribosyl)glycinamide formyltransferase, chloroplast (EC 2.1.2.2), encoded by Cre12.g550700.t1.2 or Cre18.g749497.t1.1.
- 10-Formyltetrahydrofolate + N1-(5-Phospho-D-ribosyl)glycinamide <=> 5,6,7,8-Tetrahydrofolate + N2-Formyl-N1-(5-phospho-D-ribosyl)glycinamide + H+ in the mitochondria. 10-Formyltetrahydrofolate:5'-phosphoribosylglycinamide formyltransferase, mitochondria (EC 2.1.2.2), encoded by Cre12.g550700.t1.2 or Cre07.g318750.t1.2.
- N2-Formyl-N1-(5-phospho-D-ribosyl)glycinamide + 5,6,7,8-Tetrahydrofolate + 3 H+ => N1-(5-Phospho-D-ribosyl)glycinamide + 5,10-Methenyltetrahydrofolate + H2O in the mitochondria. N2-Formyl-N1-(5-phospho-D-ribosyl)glycinamide formyltransferase, mitochondria (EC 2.1.2.2), encoded by Cre12.g550700.t1.2 or Cre07.g318750.t1.2.
- 5-Methyltetrahydrofolate + L-Homocysteine <=> 5,6,7,8-Tetrahydrofolate + L-Methionine in the mitochondria. 5-Methyltetrahydrofolate:L-homocysteine S-methyltransferase (EC 2.1.1.13), encoded by Cre06.g250902.t1.1.
- S-Aminomethyldihydrolipoylprotein + 5,6,7,8-Tetrahydrofolate + H+ <=> Dihydrolipolprotein + 5,10-Methylenetetrahydrofolate + Ammonium in the mitochondria. 5,10-Methenyltetrahydrofolate aminomethyltransferase (ammonia-forming) (EC 2.1.2.10), encoded by Cre10.g459000.t1.1 and (Cre12.g552850.t1.1 or Cre03.g193750.t1.1).
- 5,10-Methylenetetrahydrofolate + NADH + H+ => 5-Methyltetrahydrofolate + NAD+ in the mitochondria. 5-methyltetrahydrofolate:NAD+ oxidoreductase (EC 1.5.1.20), encoded by Cre10.g433600.t1.2.
- 5,10-Methylenetetrahydrofolate + NADPH + H+ => 5-Methyltetrahydrofolate + NADP+ in the mitochondria. 5-methyltetrahydrofolate:NADP+ oxidoreductase (EC 1.5.1.20), encoded by Cre10.g433600.t1.2.

Genes: Cre12.g550700.t1.2, Cre18.g749497.t1.1, Cre07.g318750.t1.2, Cre17.g715900.t1.2, Cre06.g250902.t1.1, Cre10.g459000.t1.1, Cre12.g552850.t1.1, Cre03.g193750.t1.1, Cre17.g698450.t1.2, Cre06.g267000.t1.1, Cre09.g403293.t1.1, Cre12.g500150.t1.1, Cre10.g433600.t1.2